Valine, leucine and isoleucine degradation in Olsenella uli DSM 7084
Subsystem of KBase model GCF_000143845.1, a genome-scale metabolic model of Olsenella uli DSM 7084. It holds 9 reactions and 3 genes.
The model file names no subsystems; reactions are grouped by the subsystem or pathway that their identifiers have in BiGG, VMH, KEGG or MetaCyc, so a group may be only a fragment of its pathway.

1. (2S,3S)-3-hydroxy-2-methylbutanoyl-CoA:NAD+ oxidoreductase (rxn02933_c0), EC 1.1.1.178, 1.1.1.35
   NAD + 2-methyl-3-hydroxy-butyryl-CoA ⇌ NADH + H+ + 2-Methylacetoacetyl-CoA  (cytosol)
   Genes: OLSU_RS01420
   KEGG R04203

2. L-Isoleucine:2-oxoglutarate aminotransferase (rxn01575_c0), EC 2.6.1.42
   2-Oxoglutarate + L-Isoleucine ⇌ L-Glutamate + 3MOP  (cytosol)
   Genes: OLSU_RS06925
   KEGG R02199

3. L-Valine:2-oxoglutarate aminotransferase (rxn00903_c0), EC 2.6.1.42, 2.6.1.6
   2-Oxoglutarate + L-Valine ⇌ L-Glutamate + 3-Methyl-2-oxobutanoate  (cytosol)
   Genes: OLSU_RS06925
   KEGG R01214

4. L-Leucine:2-oxoglutarate aminotransferase (rxn00806_c0), EC 2.6.1.42, 2.6.1.6, 2.6.1.67
   2-Oxoglutarate + L-Leucine ⇌ L-Glutamate + 4MOP  (cytosol)
   Genes: OLSU_RS06925
   KEGG R01090

5. (S)-3-Hydroxyisobutyryl-CoA hydro-lyase (rxn02949_c0), EC 4.2.1.17
   H2O + Methacrylyl-CoA ⇌ (S)-3-Hydroxyisobutyryl-CoA  (cytosol)
   Genes: OLSU_RS00930
   KEGG R04224

6. (2S,3S)-3-Hydroxy-2-methylbutanoyl-CoA hydro-liase (rxn02934_c0), EC 4.2.1.17
   2-methyl-3-hydroxy-butyryl-CoA ⇌ H2O + Tiglyl-CoA  (cytosol)
   Genes: OLSU_RS00930
   KEGG R04204

7. (S)-3-Hydroxy-3-methylglutaryl-CoA hydro-lyase (trans-3-methylglutaconyl-CoA-forming) (rxn01504_c0), EC 4.2.1.18
   HMG-CoA → H2O + 3-Methylglutaconyl-CoA  (cytosol)
   KEGG R02085

8. 3-Methylcrotonoyl-CoA:carbon-dioxide ligase (ADP-forming) (rxn02889_c0), EC 6.4.1.4
   ADP + Phosphate + H+ + 3-Methylglutaconyl-CoA → ATP + H2CO3 + Dimethylacryloyl-CoA  (cytosol)
   KEGG R04138

9. acetyl-CoA:propanoyl-CoA 2-C-acetyltransferase (rxn00676_c0), EC 2.3.1.16, 2.3.1.9
   Acetyl-CoA + Propionyl-CoA → CoA + 2-Methylacetoacetyl-CoA  (cytosol)
   KEGG R00927

Genes: OLSU_RS01420, OLSU_RS06925, OLSU_RS00930